Pathway: Glycerolipid metabolism - Streptomyces sp. VB1
KEGG pathway stvb00561
Organism: Streptomyces sp. VB1 (Prokaryotes > Bacteria > Actinomycetota > Streptomyces)
The steps and any description are KEGG's general ones. This genome's genes are matched to them by orthology.
Only part of this genome's gene assignments is listed here.
Class: Metabolism > Lipid metabolism

## Reactions
* Glycerol => sn-Glycerol 3-phosphate. ATP + Glycerol <=> ADP + sn-Glycerol 3-phosphate (R00847, EC 2.7.1.30). Catalysed by glycerol kinase: glpK (OH133_31205), glpK (OH133_35085).
* Glycerone => Glycerone phosphate. Phosphoenolpyruvate + Glycerone <=> Pyruvate + Glycerone phosphate (R01012, EC 2.7.1.121). Catalysed by phosphoenolpyruvate---glycerone phosphotransferase subunit DhaK: dhaK (OH133_36435); phosphoenolpyruvate---glycerone phosphotransferase subunit DhaL: dhaL (OH133_36430); phosphoenolpyruvate---glycerone phosphotransferase subunit DhaM: OH133_36425.
* D-Glyceraldehyde <=> D-Glycerate. D-Glyceraldehyde + NAD+ + H2O <=> D-Glycerate + NADH + H+ (R01752, EC 1.2.1.3). Catalysed by aldehyde dehydrogenase (NAD+): OH133_13860.
* D-Glycerate => 2-Phospho-D-glycerate. D-Glycerate + ATP <=> 2-Phospho-D-glycerate + ADP (R08572, EC 2.7.1.165). Catalysed by glycerate 2-kinase: OH133_27395.
